A KEGG organism pathway
Organism: Thiothrix winogradskyi (Prokaryotes > Bacteria > other Gammaproteobacteria > Thiothrix) (part 1 of 2)
Derived from the reference map by orthology, which does not show that the pathway is active here.

Reaction sequence 1
1) L-Glutamate => L-Glutamyl-tRNA(Glu). tRNA(Glu) + L-Glutamate + ATP <=> L-Glutamyl-tRNA(Glu) + Diphosphate + AMP (R05578, EC 6.1.1.17). Catalysed by glutamyl-tRNA synthetase: gltX (L2Y54_18755).
2) L-Glutamyl-tRNA(Glu) => (S)-4-Amino-5-oxopentanoate. L-Glutamyl-tRNA(Glu) + NADPH + H+ <=> (S)-4-Amino-5-oxopentanoate + tRNA(Glu) + NADP+ (R04109, EC 1.2.1.70). Catalysed by glutamyl-tRNA reductase: hemA (L2Y54_19090).
3) (S)-4-Amino-5-oxopentanoate => 5-Aminolevulinate. 5-Aminolevulinate <=> (S)-4-Amino-5-oxopentanoate (R02272, EC 5.4.3.8). Catalysed by glutamate-1-semialdehyde 2,1-aminomutase: hemL (L2Y54_05880).
4) 5-Aminolevulinate => Porphobilinogen. 2 5-Aminolevulinate <=> Porphobilinogen + 2 H2O (R00036, EC 4.2.1.24). Catalysed by porphobilinogen synthase: hemB (L2Y54_15485).
5) Porphobilinogen => Hydroxymethylbilane. 4 Porphobilinogen + H2O <=> Hydroxymethylbilane + 4 Ammonia (R00084, EC 2.5.1.61). Catalysed by hydroxymethylbilane synthase: hemC (L2Y54_03680).
6) Hydroxymethylbilane => Uroporphyrinogen III. Hydroxymethylbilane <=> Uroporphyrinogen III + H2O (R03165, EC 4.2.1.75). Catalysed by uroporphyrinogen-III synthase: L2Y54_03675.
7) Uroporphyrinogen III => Coproporphyrinogen III. Uroporphyrinogen III <=> Coproporphyrinogen III + 4 CO2 (R03197, EC 4.1.1.37). Catalysed by uroporphyrinogen decarboxylase: hemE (L2Y54_10830).
8) Coproporphyrinogen III => Protoporphyrinogen IX. Coproporphyrinogen III + Oxygen <=> Protoporphyrinogen IX + 2 CO2 + 2 H2O (R03220, EC 1.3.3.3). Catalysed by coproporphyrinogen III oxidase: hemF (L2Y54_03705). Alternatively: Coproporphyrinogen III + 2 S-Adenosyl-L-methionine <=> Protoporphyrinogen IX + 2 CO2 + 2 L-Methionine + 2 5'-Deoxyadenosine (R06895, EC 1.3.98.3). Catalysed by oxygen-independent coproporphyrinogen III oxidase: hemN (L2Y54_19600).
9) Protoporphyrinogen IX => Protoporphyrin. Protoporphyrinogen IX + 3 Acceptor <=> Protoporphyrin + 3 Reduced acceptor (R12605, EC 1.3.99.-). Catalysed by protoporphyrinogen IX oxidase: hemJ (L2Y54_07740).
10) Protoporphyrin => Heme. Protoporphyrin + Fe2+ <=> Heme + 2 H+ (R00310, EC 4.98.1.1). Catalysed by protoporphyrin/coproporphyrin ferrochelatase: hemH (L2Y54_08870).

Reaction sequence 2
1) Cob(II)yrinate a,c diamide => Adenosyl cobyrinate a,c diamide. 2 ATP + 2 Cob(II)yrinate a,c diamide + [Reduced NADPH---hemoprotein reductase] <=> 2 Triphosphate + 2 Adenosyl cobyrinate a,c diamide + [Oxidized NADPH---hemoprotein reductase] (R12184, EC 2.5.1.17). Catalysed by cob(I)alamin adenosyltransferase: cobO (L2Y54_03540).
2) Adenosyl cobyrinate a,c diamide => Adenosyl cobyrinate hexaamide. Adenosyl cobyrinate a,c diamide + 4 L-Glutamine + 4 ATP + 4 H2O <=> Adenosyl cobyrinate hexaamide + 4 L-Glutamate + 4 Orthophosphate + 4 ADP (R05225, EC 6.3.5.10). Catalysed by adenosylcobyric acid synthase: L2Y54_00260.
3) Adenosyl cobyrinate hexaamide => Adenosyl cobinamide. ATP + Adenosyl cobyrinate hexaamide + (R)-1-Aminopropan-2-ol <=> ADP + Orthophosphate + Adenosyl cobinamide (R07302, EC 6.3.1.10). Catalysed by cobalamin biosynthesis protein CobC: cobD (L2Y54_00255); adenosylcobinamide-phosphate synthase: cbiB (L2Y54_00250).
4) Adenosyl cobinamide => Adenosyl cobinamide phosphate. Adenosyl cobinamide + ATP <=> Adenosyl cobinamide phosphate + ADP (R05221, EC 2.7.1.156). Catalysed by adenosylcobinamide kinase / adenosylcobinamide-phosphate guanylyltransferase: cobU (L2Y54_00275). Alternatively: Adenosyl cobinamide + GTP <=> Adenosyl cobinamide phosphate + GDP (R06558, EC 2.7.1.156). Catalysed by adenosylcobinamide kinase / adenosylcobinamide-phosphate guanylyltransferase: cobU.
Alternative to steps 3-4: Adenosyl cobyrinate hexaamide => Adenosyl cobinamide phosphate. Adenosyl cobyrinate hexaamide + D-1-Aminopropan-2-ol O-phosphate + ATP <=> Adenosyl cobinamide phosphate + ADP + Orthophosphate (R06529, EC 6.3.1.10). Catalysed by cobalamin biosynthesis protein CobC: cobD; adenosylcobinamide-phosphate synthase: cbiB.
5) Adenosyl cobinamide phosphate => Adenosine-GDP-cobinamide. Adenosyl cobinamide phosphate + GTP <=> Adenosine-GDP-cobinamide + Diphosphate (R05222, EC 2.7.7.62). Catalysed by adenosylcobinamide kinase / adenosylcobinamide-phosphate guanylyltransferase: cobU.
6) New starting compound: Dimethylbenzimidazole => N1-(5-Phospho-alpha-D-ribosyl)-5,6-dimethylbenzimidazole. Nicotinate D-ribonucleotide + Dimethylbenzimidazole <=> Nicotinate + N1-(5-Phospho-alpha-D-ribosyl)-5,6-dimethylbenzimidazole + H+ (R04148, EC 2.4.2.21). Catalysed by nicotinate-nucleotide--dimethylbenzimidazole phosphoribosyltransferase: cobT (L2Y54_00270).
7) N1-(5-Phospho-alpha-D-ribosyl)-5,6-dimethylbenzimidazole => alpha-Ribazole. N1-(5-Phospho-alpha-D-ribosyl)-5,6-dimethylbenzimidazole + H2O <=> alpha-Ribazole + Orthophosphate (R04594, EC 3.1.3.73). Catalysed by alpha-ribazole phosphatase: L2Y54_03395, L2Y54_18805.
8) Adenosine-GDP-cobinamide + alpha-Ribazole => Cobamide coenzyme. Cobamide coenzyme + GMP <=> Adenosine-GDP-cobinamide + alpha-Ribazole (R05223, EC 2.7.8.26). Catalysed by adenosylcobinamide-GDP ribazoletransferase: cobS (L2Y54_00265), L2Y54_18800.

Reaction sequence 3
1) Malonyl-[acyl-carrier protein] => Malonyl-[acp] methyl ester. S-Adenosyl-L-methionine + Malonyl-[acyl-carrier protein] <=> S-Adenosyl-L-homocysteine + Malonyl-[acp] methyl ester (R09543, EC 2.1.1.197). Catalysed by malonyl-CoA O-methyltransferase: bioC (L2Y54_14005).
2) Malonyl-[acp] methyl ester => 3-Ketoglutaryl-[acp] methyl ester. Malonyl-[acp] methyl ester + Malonyl-[acyl-carrier protein] <=> 3-Ketoglutaryl-[acp] methyl ester + CO2 + Acyl-carrier protein (R10115, EC 2.3.1.179). Catalysed by 3-oxoacyl-[acyl-carrier-protein] synthase II: fabF (L2Y54_14575).
3) 3-Ketoglutaryl-[acp] methyl ester => 3-Hydroxyglutaryl-[acp] methyl ester. 3-Ketoglutaryl-[acp] methyl ester + NADPH + H+ <=> 3-Hydroxyglutaryl-[acp] methyl ester + NADP+ (R10116, EC 1.1.1.100). Catalysed by 3-oxoacyl-[acyl-carrier protein] reductase: L2Y54_01730, fabG (L2Y54_14585).
4) 3-Hydroxyglutaryl-[acp] methyl ester => Enoylglutaryl-[acp] methyl ester. 3-Hydroxyglutaryl-[acp] methyl ester <=> Enoylglutaryl-[acp] methyl ester + H2O (R10117, EC 4.2.1.59). Catalysed by 3-hydroxyacyl-[acyl-carrier-protein] dehydratase: fabZ (L2Y54_18870).
5) Enoylglutaryl-[acp] methyl ester => Glutaryl-[acp] methyl ester. Enoylglutaryl-[acp] methyl ester + NADPH + H+ <=> Glutaryl-[acp] methyl ester + NADP+ (R10118, EC 1.3.1.10). Catalysed by enoyl-[acyl-carrier protein] reductase I: L2Y54_20870.
6) Glutaryl-[acp] methyl ester => 3-Ketopimeloyl-[acp] methyl ester. Glutaryl-[acp] methyl ester + Malonyl-[acyl-carrier protein] <=> 3-Ketopimeloyl-[acp] methyl ester + CO2 + Acyl-carrier protein (R10119, EC 2.3.1.179). Catalysed by 3-oxoacyl-[acyl-carrier-protein] synthase II: fabF.
7) 3-Ketopimeloyl-[acp] methyl ester => 3-Hydroxypimeloyl-[acp] methyl ester. 3-Ketopimeloyl-[acp] methyl ester + NADPH + H+ <=> 3-Hydroxypimeloyl-[acp] methyl ester + NADP+ (R10120, EC 1.1.1.100). Catalysed by 3-oxoacyl-[acyl-carrier protein] reductase: L2Y54_01730, fabG.
8) 3-Hydroxypimeloyl-[acp] methyl ester => Enoylpimeloyl-[acp] methyl ester. 3-Hydroxypimeloyl-[acp] methyl ester <=> Enoylpimeloyl-[acp] methyl ester + H2O (R10121, EC 4.2.1.59). Catalysed by 3-hydroxyacyl-[acyl-carrier-protein] dehydratase: fabZ.
9) Enoylpimeloyl-[acp] methyl ester => Pimeloyl-[acyl-carrier protein] methyl ester. Enoylpimeloyl-[acp] methyl ester + NADPH + H+ <=> Pimeloyl-[acyl-carrier protein] methyl ester + NADP+ (R10122, EC 1.3.1.10). Catalysed by enoyl-[acyl-carrier protein] reductase I: L2Y54_20870.
10) Pimeloyl-[acyl-carrier protein] methyl ester => Pimeloyl-[acyl-carrier protein]. Pimeloyl-[acyl-carrier protein] methyl ester + H2O <=> Pimeloyl-[acyl-carrier protein] + Methanol (R09725, EC 3.1.1.85). Catalysed by pimeloyl-[acyl-carrier protein] methyl ester esterase: bioH (L2Y54_14020).

Reaction sequence 4
1) GTP => 2,5-Diamino-6-(5-phospho-D-ribosylamino)pyrimidin-4(3H)-one. GTP + 4 H2O <=> Formate + 2,5-Diamino-6-(5-phospho-D-ribosylamino)pyrimidin-4(3H)-one + 2 Orthophosphate (R00425, EC 3.5.4.25). Catalysed by 3,4-dihydroxy 2-butanone 4-phosphate synthase / GTP cyclohydrolase II: ribB (L2Y54_15780).
2) 2,5-Diamino-6-(5-phospho-D-ribosylamino)pyrimidin-4(3H)-one => 5-Amino-6-(5'-phosphoribosylamino)uracil. 2,5-Diamino-6-(5-phospho-D-ribosylamino)pyrimidin-4(3H)-one + H2O <=> 5-Amino-6-(5'-phosphoribosylamino)uracil + Ammonia (R03459, EC 3.5.4.26). Catalysed by diaminohydroxyphosphoribosylaminopyrimidine deaminase / 5-amino-6-(5-phosphoribosylamino)uracil reductase: ribD (L2Y54_15790).
3) 5-Amino-6-(5'-phosphoribosylamino)uracil => 5-Amino-6-(5'-phospho-D-ribitylamino)uracil. 5-Amino-6-(5'-phospho-D-ribitylamino)uracil + NADP+ <=> 5-Amino-6-(5'-phosphoribosylamino)uracil + NADPH + H+ (R03458, EC 1.1.1.193). Catalysed by diaminohydroxyphosphoribosylaminopyrimidine deaminase / 5-amino-6-(5-phosphoribosylamino)uracil reductase: ribD.
4) 5-Amino-6-(5'-phospho-D-ribitylamino)uracil => 5-Amino-6-(1-D-ribitylamino)uracil. 5-Amino-6-(5'-phospho-D-ribitylamino)uracil + H2O <=> 5-Amino-6-(1-D-ribitylamino)uracil + Orthophosphate (R07280, EC 3.1.3.104). Catalysed by FMN hydrolase / 5-amino-6-(5-phospho-D-ribitylamino)uracil phosphatase: L2Y54_03165.
5) New starting compound: D-Ribulose 5-phosphate => L-3,4-Dihydroxybutan-2-one 4-phosphate. D-Ribulose 5-phosphate <=> L-3,4-Dihydroxybutan-2-one 4-phosphate + Formate (R07281, EC 4.1.99.12). Catalysed by 3,4-dihydroxy 2-butanone 4-phosphate synthase / GTP cyclohydrolase II: ribB.
6) 5-Amino-6-(1-D-ribitylamino)uracil + L-3,4-Dihydroxybutan-2-one 4-phosphate => 6,7-Dimethyl-8-(D-ribityl)lumazine. 5-Amino-6-(1-D-ribitylamino)uracil + L-3,4-Dihydroxybutan-2-one 4-phosphate <=> 6,7-Dimethyl-8-(D-ribityl)lumazine + 2 H2O + Orthophosphate (R04457, EC 2.5.1.78). Catalysed by 6,7-dimethyl-8-ribityllumazine synthase: ribE (L2Y54_15775).
7) 6,7-Dimethyl-8-(D-ribityl)lumazine => Riboflavin. 2 6,7-Dimethyl-8-(D-ribityl)lumazine <=> Riboflavin + 5-Amino-6-(1-D-ribitylamino)uracil (R00066, EC 2.5.1.9). Catalysed by riboflavin synthase: L2Y54_15785.
8) Riboflavin => FMN. ATP + Riboflavin <=> ADP + FMN (R00549, EC 2.7.1.26). Catalysed by riboflavin kinase / FMN adenylyltransferase: ribF (L2Y54_04710).
9) FMN => FAD. ATP + FMN <=> Diphosphate + FAD (R00161, EC 2.7.7.2). Catalysed by riboflavin kinase / FMN adenylyltransferase: ribF.

Reaction sequence 5
1) L-Glutamyl-tRNA(Glu) => (S)-4-Amino-5-oxopentanoate. Reaction R04109 (hemA), as in step 2 of reaction sequence 1.
2) (S)-4-Amino-5-oxopentanoate => 5-Aminolevulinate. Reaction R02272 (hemL), as in step 3 of reaction sequence 1.
3) 5-Aminolevulinate => Porphobilinogen. Reaction R00036 (hemB), as in step 4 of reaction sequence 1.
4) Porphobilinogen => Hydroxymethylbilane. Reaction R00084 (hemC), as in step 5 of reaction sequence 1.
5) Hydroxymethylbilane => Uroporphyrinogen III. Reaction R03165 (L2Y54_03675), as in step 6 of reaction sequence 1.
6) Uroporphyrinogen III => Precorrin 2. 2 S-Adenosyl-L-methionine + Uroporphyrinogen III <=> 2 S-Adenosyl-L-homocysteine + Precorrin 2 (R03194, EC 2.1.1.107). Catalysed by uroporphyrin-III C-methyltransferase / precorrin-2 dehydrogenase / sirohydrochlorin ferrochelatase: cysG (L2Y54_14975); uroporphyrin-III C-methyltransferase: L2Y54_03670.
7) Precorrin 2 => Sirohydrochlorin. Precorrin 2 + NAD+ <=> Sirohydrochlorin + NADH + H+ (R03947, EC 1.3.1.76). Catalysed by uroporphyrin-III C-methyltransferase / precorrin-2 dehydrogenase / sirohydrochlorin ferrochelatase: cysG.
8) Sirohydrochlorin => Siroheme. Siroheme + 2 H+ <=> Fe2+ + Sirohydrochlorin (R02864, EC 4.99.1.4). Catalysed by uroporphyrin-III C-methyltransferase / precorrin-2 dehydrogenase / sirohydrochlorin ferrochelatase: cysG.

Reaction sequence 6
1) UMP <=> UDP. ATP + UMP <=> ADP + UDP (R00158, EC 2.7.4.22). Catalysed by uridylate kinase: pyrH (L2Y54_18915).
2) UDP <=> UTP. ATP + UDP <=> ADP + UTP (R00156, EC 2.7.4.6). Catalysed by nucleoside-diphosphate kinase: ndk (L2Y54_17120).
3) UTP => CTP. ATP + UTP + Ammonia <=> ADP + Orthophosphate + CTP (R00571, EC 6.3.4.2). Catalysed by CTP synthase: L2Y54_12825. Alternatively: ATP + UTP + L-Glutamine + H2O <=> ADP + Orthophosphate + CTP + L-Glutamate (R00573, EC 6.3.4.2). Catalysed by CTP synthase: L2Y54_12825.
4) CTP <=> CDP. ATP + CDP <=> ADP + CTP (R00570, EC 2.7.4.6). Catalysed by nucleoside-diphosphate kinase: ndk.

Reaction sequence 7
1) L-Aspartate => Iminoaspartate. L-Aspartate + Oxygen <=> Iminoaspartate + Hydrogen peroxide (R00481, EC 1.4.3.16). Catalysed by L-aspartate oxidase: nadB (L2Y54_18690).
2) Iminoaspartate => Quinolinate. Quinolinate + 2 H2O + Orthophosphate <=> Iminoaspartate + Glycerone phosphate (R04292, EC 2.5.1.72). Catalysed by quinolinate synthase: nadA (L2Y54_02790).
3) Quinolinate => Nicotinate D-ribonucleotide. Nicotinate D-ribonucleotide + Diphosphate + CO2 <=> Quinolinate + 5-Phospho-alpha-D-ribose 1-diphosphate (R03348, EC 2.4.2.19). Catalysed by nicotinate-nucleotide pyrophosphorylase (carboxylating): nadC (L2Y54_07105).
4) Nicotinate D-ribonucleotide => Deamino-NAD+. ATP + Nicotinate D-ribonucleotide <=> Diphosphate + Deamino-NAD+ (R03005, EC 2.7.7.18). Catalysed by nicotinate-nucleotide adenylyltransferase: nadD (L2Y54_17700).
5) Deamino-NAD+ => NAD+. ATP + Deamino-NAD+ + L-Glutamine + H2O <=> AMP + Diphosphate + NAD+ + L-Glutamate (R00257, EC 6.3.5.1). Catalysed by NAD+ synthase (glutamine-hydrolysing): L2Y54_20965.

Reaction sequence 8
1) Pantothenate => D-4'-Phosphopantothenate. ATP + Pantothenate <=> ADP + D-4'-Phosphopantothenate (R03018, EC 2.7.1.33). Catalysed by type III pantothenate kinase: L2Y54_09265.
2) D-4'-Phosphopantothenate => (R)-4'-Phosphopantothenoyl-L-cysteine. CTP + D-4'-Phosphopantothenate + L-Cysteine <=> CMP + Diphosphate + (R)-4'-Phosphopantothenoyl-L-cysteine (R04231, EC 6.3.2.5). Catalysed by phosphopantothenoylcysteine decarboxylase / phosphopantothenate---cysteine ligase: coaBC (L2Y54_16825).
3) (R)-4'-Phosphopantothenoyl-L-cysteine => Pantetheine 4'-phosphate. (R)-4'-Phosphopantothenoyl-L-cysteine <=> Pantetheine 4'-phosphate + CO2 (R03269, EC 4.1.1.36). Catalysed by phosphopantothenoylcysteine decarboxylase / phosphopantothenate---cysteine ligase: coaBC.
4) Pantetheine 4'-phosphate => Dephospho-CoA. ATP + Pantetheine 4'-phosphate <=> Diphosphate + Dephospho-CoA (R03035, EC 2.7.7.3). Catalysed by pantetheine-phosphate adenylyltransferase: coaD (L2Y54_07150).
5) Dephospho-CoA => CoA. ATP + Dephospho-CoA <=> ADP + CoA (R00130, EC 2.7.1.24). Catalysed by dephospho-CoA kinase: coaE (L2Y54_07485).

Reaction sequence 9
1) GTP => (8S)-3',8-Cyclo-7,8-dihydroguanosine 5'-triphosphate. GTP + S-Adenosyl-L-methionine + Reduced acceptor <=> (8S)-3',8-Cyclo-7,8-dihydroguanosine 5'-triphosphate + 5'-Deoxyadenosine + L-Methionine + Acceptor (R09394, EC 4.1.99.22). Catalysed by GTP 3',8-cyclase: moaA (L2Y54_04225), moaA (L2Y54_20165).
2) (8S)-3',8-Cyclo-7,8-dihydroguanosine 5'-triphosphate => Precursor Z. (8S)-3',8-Cyclo-7,8-dihydroguanosine 5'-triphosphate + H2O <=> Precursor Z + Diphosphate (R11372, EC 4.6.1.17). Catalysed by cyclic pyranopterin monophosphate synthase: moaC (L2Y54_04845).
3) Precursor Z => Molybdopterin. Precursor Z + 2 Thiocarboxy-[sulfur-carrier protein] <=> Molybdopterin + 2 Sulfur-carrier protein (R09395, EC 2.8.1.12). Catalysed by molybdopterin synthase catalytic subunit: L2Y54_19785.
4) Molybdopterin => Adenylated molybdopterin. ATP + Molybdopterin <=> Diphosphate + Adenylated molybdopterin (R09726, EC 2.7.7.75). Catalysed by molybdopterin adenylyltransferase: mog (L2Y54_03330).
5) Adenylated molybdopterin => Molybdoenzyme molybdenum cofactor. Adenylated molybdopterin + Molybdate <=> Molybdoenzyme molybdenum cofactor + AMP + H2O (R09735, EC 2.10.1.1). Catalysed by molybdopterin molybdotransferase: L2Y54_18940.

Reaction sequence 10
1) IMP => N6-(1,2-Dicarboxyethyl)-AMP. GTP + IMP + L-Aspartate <=> GDP + Orthophosphate + N6-(1,2-Dicarboxyethyl)-AMP (R01135, EC 6.3.4.4). Catalysed by adenylosuccinate synthase: L2Y54_15745.
2) N6-(1,2-Dicarboxyethyl)-AMP => AMP. N6-(1,2-Dicarboxyethyl)-AMP <=> Fumarate + AMP (R01083, EC 4.3.2.2). Catalysed by adenylosuccinate lyase: purB (L2Y54_18695).
3) AMP => ADP. ATP + AMP <=> 2 ADP (R00127, EC 2.7.4.3). Catalysed by adenylate kinase: adk (L2Y54_05795).
4) ADP => ATP. ATP + NDP <=> ADP + Nucleoside triphosphate (R00331, EC 2.7.4.6). Catalysed by nucleoside-diphosphate kinase: ndk.

Reaction sequence 11
1) Octanoyl-[acp] => [Lipoyl-carrier protein E2]-N6-octanoyl-L-lysine. Octanoyl-[acp] + Lipoyl-carrier protein E2 <=> [Lipoyl-carrier protein E2]-N6-octanoyl-L-lysine + Acyl-carrier protein (R12427, EC 2.3.1.181). Catalysed by lipoyl(octanoyl) transferase: lipB (L2Y54_06365).
2) [Lipoyl-carrier protein E2]-N6-octanoyl-L-lysine => Enzyme N6-(dihydrolipoyl)lysine. [Lipoyl-carrier protein E2]-N6-octanoyl-L-lysine + [Fe-S] cluster scaffold protein carrying a [4Fe-4S]2+ cluster + 2 S-Adenosyl-L-methionine + 2 Reduced [2Fe-2S] ferredoxin + 8 H+ <=> Enzyme N6-(dihydrolipoyl)lysine + [Fe-S] cluster scaffold protein + 2 Hydrogen sulfide + 4 Fe2+ + 2 L-Methionine + 2 5'-Deoxyadenosine + 2 Oxidized [2Fe-2S] ferredoxin (R12423, EC 2.8.1.8). Catalysed by lipoyl synthase: lipA (L2Y54_03900).
3) From the substrate of step 1: Octanoyl-[acp] => [Glycine cleavage system H]-N6-octanoyl-L-lysine. Octanoyl-[acp] + Glycine cleavage system H <=> [Glycine cleavage system H]-N6-octanoyl-L-lysine + Acyl-carrier protein (R12428, EC 2.3.1.181). Catalysed by lipoyl(octanoyl) transferase: lipB.
4) [Glycine cleavage system H]-N6-octanoyl-L-lysine => Dihydrolipoylprotein. [Glycine cleavage system H]-N6-octanoyl-L-lysine + [Fe-S] cluster scaffold protein carrying a [4Fe-4S]2+ cluster + 2 S-Adenosyl-L-methionine + 2 Reduced [2Fe-2S] ferredoxin + 8 H+ <=> Dihydrolipoylprotein + [Fe-S] cluster scaffold protein + 2 Hydrogen sulfide + 4 Fe2+ + 2 L-Methionine + 2 5'-Deoxyadenosine + 2 Oxidized [2Fe-2S] ferredoxin (R12424, EC 2.8.1.8). Catalysed by lipoyl synthase: lipA.

Reaction sequence 12
1) L-Glutamate => gamma-L-Glutamyl-L-cysteine. ATP + L-Glutamate + L-Cysteine <=> ADP + Orthophosphate + gamma-L-Glutamyl-L-cysteine (R00894, EC 6.3.2.2). Catalysed by glutamate---cysteine ligase: gshA (L2Y54_05680).
2) gamma-L-Glutamyl-L-cysteine => Glutathione. ATP + gamma-L-Glutamyl-L-cysteine + Glycine <=> ADP + Orthophosphate + Glutathione (R00497, EC 6.3.2.3). Catalysed by glutathione synthase: gshB (L2Y54_04885).

Reaction sequence 13 (genes listed for only part of it)
1) Chorismate <=> 4-Hydroxybenzoate. Reaction R01302. No gene is listed for this step.
2) 4-Hydroxybenzoate + all-trans-Polyprenyl diphosphate => 4-Hydroxy-3-polyprenylbenzoate. all-trans-Polyprenyl diphosphate + 4-Hydroxybenzoate <=> 4-Hydroxy-3-polyprenylbenzoate + Diphosphate (R05000, EC 2.5.1.39). Catalysed by 4-hydroxybenzoate polyprenyltransferase: ubiA (L2Y54_03635).
3) 4-Hydroxy-3-polyprenylbenzoate => 2-Polyprenylphenol. 2-Polyprenylphenol + CO2 <=> 4-Hydroxy-3-polyprenylbenzoate (R04985, EC 4.1.1.98). Catalysed by 4-hydroxy-3-polyprenylbenzoate decarboxylase: ubiD (L2Y54_04345); flavin prenyltransferase: L2Y54_09225.
4) 2-Polyprenylphenol => 2-Polyprenyl-6-hydroxyphenol. 2-Polyprenylphenol + NADPH + H+ + Oxygen <=> 2-Polyprenyl-6-hydroxyphenol + NADP+ + H2O (R08768, EC 1.14.13.240). Catalysed by 2-polyprenylphenol 6-hydroxylase: L2Y54_11350.
5) 2-Polyprenyl-6-hydroxyphenol => 2-Polyprenyl-6-methoxyphenol. 2-Polyprenyl-6-hydroxyphenol + S-Adenosyl-L-methionine <=> 2-Polyprenyl-6-methoxyphenol + S-Adenosyl-L-homocysteine (R08769, EC 2.1.1.222). Catalysed by 2-polyprenyl-6-hydroxyphenyl methylase / 3-demethylubiquinone-9 3-methyltransferase: ubiG (L2Y54_18255).
6) 2-Polyprenyl-6-methoxyphenol => 2-Methoxy-6-all-trans-polyprenyl-1,4-benzoquinol. 2-Polyprenyl-6-methoxyphenol + Oxygen <=> 2-Methoxy-6-all-trans-polyprenyl-1,4-benzoquinol + H2O (R12658, EC 1.14.13.-). Catalysed by 2-octaprenyl-6-methoxyphenol hydroxylase: ubiH (L2Y54_16190).

This pathway is Biosynthesis of cofactors - Thiothrix winogradskyi.
KEGG pathway twn01240
Class: Pathway map
